AGORA2 Salmonella enterica subsp enterica serovar Typhimurium str 14028S: Urea cycle
Organism: Salmonella enterica subsp enterica serovar Typhimurium str 14028S
8 reactions and 20 genes.

reaction | equation | compartment | EC | gene rule | PMID
N-acetylglutamate synthase | Acetyl-CoA + L-glutamate → N-acetyl-L-glutamate(2-) + CoA + H+ | cytosol | 2.3.1.1 | 588858.6.3326_1.peg | -
Acetylornithine deacetylase, reversible | N(2)-acetyl-L-ornithine + H2O ⇌ Acetate + Ornithine | cytosol | 3.5.1.14, 3.5.1.16 | 588858.6.1531_10.peg or 588858.6.3111.peg or 588858.6.3822_8.peg | -
Glycine Amidinotransferase, Cytosolic | L-arginine + Glycine ⇌ guanidinoacetic acid + Ornithine | cytosol | 2.1.4.1 | WP_000130175.1 or STM14_RS00600 or STM14_RS13600 or STM14_RS21615 | -
ornithine carbamoyltransferase | Carbamoyl phosphate + Ornithine ⇌ L-citrulline + H+ + phosphate | cytosol | 2.1.3.3 | 588858.6.4854_21.peg or 588858.6.4859_21.peg | -
Ornithine Decarboxylase | H+ + Ornithine → CO2 + Putrescine | cytosol | 4.1.1.17 | (STM14_RS04115 or STM14_RS16630 or WP_000839738.1 or WP_001292400.1) or (WP_000132305.1 or STM14_RS16115 or WP_000056576.1 or STM14_RS13015) | -
Spermidine Synthase | S-Adenosylmethioninamine + Putrescine → 5-Methylthioadenosine + H+ + Spermidine | cytosol | 2.5.1.16 | STM14_RS01415 | -
N-acetyl-g-glutamyl-phosphate reductase | 2-acetamido-5-oxopentanoate + NADP+ + phosphate ⇌ N-acetyl-L-gamma-glutamyl phosphate(3-) + H+ + NADPH | cytosol | 1.2.1.38 | 588858.6.4500.peg | -
L-Glutamate 5-Semialdehyde Dehydratase (Spontaneous) | L-Glutamate 5-semialdehyde → 1-Pyrroline-5-carboxylate + H2O + H+ | cytosol | - | - | -

Genes: 588858.6.3326_1.peg, 588858.6.1531_10.peg, 588858.6.3111.peg, 588858.6.3822_8.peg, 588858.6.4500.peg, WP_000130175.1, STM14_RS00600, STM14_RS13600, STM14_RS21615, 588858.6.4854_21.peg, 588858.6.4859_21.peg, STM14_RS04115, STM14_RS16630, WP_000839738.1, WP_001292400.1, WP_000132305.1, STM14_RS16115, WP_000056576.1, STM14_RS13015, STM14_RS01415